Reactions with no subsystem in Ligilactobacillus salivarius (part 2 of 2)
Subsystem of Lactobacillus salivarius strain DSM 20554 (Tjmoutinho/Lactobacillus), a genome-scale metabolic model of Ligilactobacillus salivarius. It holds 272 reactions and 199 genes.

- ADP + D-fructose-6-phosphate ⇌ AMP + 2 H+ + D-fructose-1,6-bisphosphate in the cytosol. ADP:D-fructose-6-phosphate 1-phosphotransferase (EC 2.7.1.146), encoded by 1624__SBML_DOT:SBML_DOT__peg_._1389.
- CTP + D-fructose-6-phosphate ⇌ H+ + CDP + D-fructose-1,6-bisphosphate in the cytosol. CTP:D-fructose-6-phosphate 1-phosphotransferase (EC 2.7.1.11), encoded by 1624__SBML_DOT:SBML_DOT__peg_._1507 or 1624__SBML_DOT:SBML_DOT__peg_._663.
- NAD + D-mannitol-1-phosphate ⇌ NADH + H+ + D-fructose-6-phosphate in the cytosol. D-Mannitol-1-phosphate:NAD+ 5-oxidoreductase (EC 1.1.1.17), encoded by 1624__SBML_DOT:SBML_DOT__peg_._637 or 1624__SBML_DOT:SBML_DOT__peg_._637.
- D-mannose-6-phosphate ⇌ D-fructose-6-phosphate in the cytosol. D-mannose-6-phosphate aldose-ketose-isomerase (EC 5.3.1.8), encoded by 1624__SBML_DOT:SBML_DOT__peg_._632.
- D-glucose-6-phosphate ⇌ D-fructose-6-phosphate in the cytosol. D-glucose-6-phosphate aldose-ketose-isomerase (EC 5.3.1.9), encoded by 1624__SBML_DOT:SBML_DOT__peg_._1439.
- H2O + GA1 ⇌ Galactose + GA2 in the cytosol. Gal-beta1->3GalNAc-beta1->4Gal-beta1->4Glc-beta1->1'Cer galactohydrolase (EC 3.2.1.23), encoded by 1624__SBML_DOT:SBML_DOT__peg_._1321.
- ATP + Nucleoside phosphate ⇌ ADP + NDP in the cytosol. ATP:nucleoside-phosphate phosphotransferase (EC 2.7.4.4), encoded by 1624__SBML_DOT:SBML_DOT__peg_._1602.
- 24 ATP + 24 D-Alanine + Myristoyllipoteichoic acid (n=24), linked, unsubstituted → 24 PPi + 24 AMP + 50 H+ + Myristoyllipoteichoic acid (n=24), linked, D-alanine substituted in the cytosol. myristoyl-lipoteichoic acid synthesis (n=24), unlinked, D-alanine substituted, encoded by 1624__SBML_DOT:SBML_DOT__peg_._1894.
- L-Serine + Homocysteine ⇌ H2O + Cystathionine in the cytosol. L-Serine hydro-lyase (adding homocysteine) (EC 4.2.1.22), encoded by 1624__SBML_DOT:SBML_DOT__peg_._37 or 1624__SBML_DOT:SBML_DOT__peg_._37.
- ATP + 1,2-Diacyl-sn-glycerol ditetradec-7-enoyl ⇌ ADP + 1,2-ditetradec-7-enoyl-sn-glycerol 3-phosphate in the cytosol. diacylglycerol kinase (n-C14:1) (EC 2.7.1.107), encoded by 1624__SBML_DOT:SBML_DOT__peg_._1901.
- CTP + 1,2-ditetradec-7-enoyl-sn-glycerol 3-phosphate ⇌ PPi + H+ + CDP-1,2-ditetradec-7-enoylglycerol in the cytosol. CDP-diacylglycerol synthetase (n-C14:1) (EC 2.7.7.41), encoded by 1624__SBML_DOT:SBML_DOT__peg_._1558.
- H2S2O3 + O-Acetyl-L-serine + trdrd → Acetate + H+ + Sulfite + L-Cysteine + trdox in the cytosol. O3-acetyl-L-serine:thiosulfate 2-amino-2-carboxyethyltransferase (reducing, L-cysteine-forming) (EC 2.5.1.47, 2.5.1.49), encoded by 1624__SBML_DOT:SBML_DOT__peg_._846.
- NADP + Thiomorpholine 3-carboxylate ⇌ NADPH + H+ + 3,4-Dehydrothiomorpholine-3-carboxylate in the cytosol. thiomorpholine-3-carboxylate:NADP+ 5,6-oxidoreductase (EC 1.5.1.25), encoded by 1624__SBML_DOT:SBML_DOT__peg_._521.
- NAD + Thiomorpholine 3-carboxylate ⇌ NADH + H+ + 3,4-Dehydrothiomorpholine-3-carboxylate in the cytosol. thiomorpholine-3-carboxylate:NAD+ 5,6-oxidoreductase (EC 1.5.1.25), encoded by 1624__SBML_DOT:SBML_DOT__peg_._521.
- NADH + H+ + 2-Demethylmenaquinone 8 → NAD + 2-Demethylmenaquinol 8 in the cytosol. quinone reductase (EC 1.6.5.2, 1.6.5.3), encoded by 1624__SBML_DOT:SBML_DOT__peg_._1143 or 1624__SBML_DOT:SBML_DOT__peg_._750 or 1624__SBML_DOT:SBML_DOT__peg_._925.
- CMP-N-acetylneuraminate + GD1a ⇌ CMP + H+ + GT1b in the cytosol. rxn03185 (EC 2.4.99.8), encoded by 1624__SBML_DOT:SBML_DOT__peg_._1530.
- NAD + (R)-Mandelate ⇌ NADH + H+ + Benzoylformate in the cytosol. rxn02687 (EC 1.1.1.379, 1.2.1.-), encoded by 1624__SBML_DOT:SBML_DOT__peg_._1245.
- ATP + Volemulose ⇌ ADP + Sedoheptulose 1-phosphate in the cytosol. ATP:sedoheptulose 1-phosphotransferase (EC 2.7.1.3), encoded by 1624__SBML_DOT:SBML_DOT__peg_._588.
- NADH + 2 H+ + Riboflavin ⇌ NAD + Reduced riboflavin in the cytosol. reduced-riboflavin:NAD+ oxidoreductase (EC 1.5.1.30, 1.5.1.41), encoded by 1624__SBML_DOT:SBML_DOT__peg_._1527.
- H+ + ALCTT → CO2 + ACTN in the cytosol. 2-Acetolactate carboxy-lyase (EC 4.1.1.5), encoded by 1624__SBML_DOT:SBML_DOT__peg_._796.
- NAD + TTP ⇌ NADP + H+ + dTDP in the cytosol. NAD kinase (dTTP) (EC 2.7.1.23), encoded by 1624__SBML_DOT:SBML_DOT__peg_._330.
- H2O + gly-pro-L → Glycine + L-Proline in the cytosol. methionyl aminopeptidase, encoded by 1624__SBML_DOT:SBML_DOT__peg_._295 or 1624__SBML_DOT:SBML_DOT__peg_._126.
- L-Lactate + Ubiquinone-8 → Pyruvate + Ubiquinol-8 in the cytosol. lactate oxidation (EC 1.1.2.3), encoded by 1624__SBML_DOT:SBML_DOT__peg_._1716 or 1624__SBML_DOT:SBML_DOT__peg_._404 or 1624__SBML_DOT:SBML_DOT__peg_._618.
- TPP + ALCTT ⇌ Pyruvate + 2-Hydroxyethyl-ThPP in the cytosol. 2-Acetolactate pyruvate-lyase (carboxylating) (EC 2.2.1.6), encoded by 1624__SBML_DOT:SBML_DOT__peg_._795.
- CO2 + Pyruvate + SHCHC → 2-Oxoglutarate + H+ + Isochorismate in the cytosol. menaquinone biosynthesis protein-related (EC 2.5.1.64, 4.1.1.71, 4.1.3.-), no gene assigned.
- ATP + 1,2-Diisopentadecanoyl-sn-glycerol ⇌ ADP + 1,2-diisopentadecanoyl-sn-glycerol 3-phosphate in the cytosol. isopentadecanoyl-Diacylglycerol kinase (EC 2.7.1.107), encoded by 1624__SBML_DOT:SBML_DOT__peg_._1901.
- CTP + 1,2-diisopentadecanoyl-sn-glycerol 3-phosphate ⇌ PPi + H+ + CDP-1,2-diisopentadecanoylglycerol in the cytosol. isopentadecanoyl-phosphatidate cytidylyltransferase (EC 2.7.7.41), encoded by 1624__SBML_DOT:SBML_DOT__peg_._1558.
- H2O + H+ + Biuret ⇌ CO2 + NH3 + Urea in the cytosol. Biuret amidohydrolase (EC 3.5.1.84), encoded by 1624__SBML_DOT:SBML_DOT__peg_._1295 or 1624__SBML_DOT:SBML_DOT__peg_._1715.
- ATP + 1,2-Diacyl-sn-glycerol dioctadec-11-enoyl ⇌ ADP + 1,2-dioctadec-11-enoyl-sn-glycerol 3-phosphate in the cytosol. diacylglycerol kinase (n-C18:1) (EC 2.7.1.107), encoded by 1624__SBML_DOT:SBML_DOT__peg_._1901.
- CTP + 1,2-dioctadec-11-enoyl-sn-glycerol 3-phosphate ⇌ PPi + H+ + CDP-1,2-dioctadec-11-enoylglycerol in the cytosol. CDP-diacylglycerol synthetase (n-C18:1) (EC 2.7.7.41), encoded by 1624__SBML_DOT:SBML_DOT__peg_._1558.
- ATP + 1,2-Diacyl-sn-glycerol dihexadecanoyl ⇌ ADP + 1,2-dihexadecanoyl-sn-glycerol 3-phosphate in the cytosol. diacylglycerol kinase (n-C16:0) (EC 2.7.1.107), encoded by 1624__SBML_DOT:SBML_DOT__peg_._1901.
- CTP + 1,2-dihexadecanoyl-sn-glycerol 3-phosphate ⇌ PPi + H+ + CDP-1,2-dihexadecanoylglycerol in the cytosol. CDP-diacylglycerol synthetase (n-C16:0) (EC 2.7.7.41), encoded by 1624__SBML_DOT:SBML_DOT__peg_._1558.
- 24 ATP + 24 D-Alanine + Isopentadecanoyllipoteichoic acid (n=24), linked, unsubstituted → 24 PPi + 24 AMP + 48 H+ + Isopentadecanoyllipoteichoic acid (n=24), linked, D-alanine substituted in the cytosol. isopentadecanoyl-lipoteichoic acid synthesis (n=24), unlinked, D-alanine substituted, encoded by 1624__SBML_DOT:SBML_DOT__peg_._1894.
- NADH + H+ + 14-methyl-trans-pentadec-2-enoyl-ACP → NAD + 14-methyl-pentadecanoyl-ACP in the cytosol. 14-methyl-trans-pentadec-2-enoyl-ACP:NAD+ oxidoreductase (A-specific) (EC 1.3.1.0), encoded by 1624__SBML_DOT:SBML_DOT__peg_._1437.
- ATP + NH3 + Undecaprenyl-diphospho-N-acetylmuramoyl-(N-acetylglucosamine)-L-alanyl-D-glutamyl-L-lysyl-D-alanyl-D-alanine → ADP + Phosphate + H+ + Undecaprenyl-diphospho-N-acetylmuramoyl-(N-acetylglucosamine)-L-alanyl-D-glutaminyl-L-lysyl-D-alanyl-D-alanine in the cytosol. Undecaprenyl-diphospho-N-acetylmuramoyl-(N-acetylglucosamine)- (EC 6.3.1.2), encoded by 1624__SBML_DOT:SBML_DOT__peg_._1551.
- NADH + H+ + 10-methyl-trans-undec-2-enoyl-ACP → NAD + 10-methyl-undecanoyl-ACP in the cytosol. 10-methyl-trans-undec-2-enoyl-ACP:NAD+ oxidoreductase (A-specific) (EC 1.3.1.0), encoded by 1624__SBML_DOT:SBML_DOT__peg_._1437.
- Malonyl-acyl-carrierprotein- + 10-methyl-undecanoyl-ACP → CO2 + ACP + 12-methyl-3-oxo-tridecanoyl-ACP in the cytosol. 10-methyl-undecanoyl-ACP:malonyl-[acyl-carrier-protein] C-acyltransferase (decarboxylating) (EC 2.3.1.0), encoded by (1624__SBML_DOT:SBML_DOT__peg_._1427 or 1624__SBML_DOT:SBML_DOT__peg_._283) and 1624__SBML_DOT:SBML_DOT__peg_._1431.
- NADH + H+ + 6-methyl-trans-hept-2-enoyl-ACP → NAD + 6-methyl-heptanoyl-ACP in the cytosol. 6-methyl-trans-hept-2-enoyl-ACP:NAD+ oxidoreductase (A-specific) (EC 1.3.1.0), encoded by 1624__SBML_DOT:SBML_DOT__peg_._1437.
- Malonyl-acyl-carrierprotein- + 6-methyl-heptanoyl-ACP → CO2 + ACP + 8-methyl-3-oxo-nonanoyl-ACP in the cytosol. 6-methyl-heptanoyl-ACP:malonyl-[acyl-carrier-protein] C-acyltransferase (decarboxylating) (EC 2.3.1.0), encoded by (1624__SBML_DOT:SBML_DOT__peg_._1427 or 1624__SBML_DOT:SBML_DOT__peg_._283) and 1624__SBML_DOT:SBML_DOT__peg_._1431.
- H+ + dATP + GMP ⇌ GDP + dADP in the cytosol. guanylate kinase (GMP:dATP), encoded by 1624__SBML_DOT:SBML_DOT__peg_._1602.
- NAD + 5beta-Cholestane-3alpha,7alpha,26-triol ⇌ NADH + H+ + 3alpha,7alpha-Dihydroxy-5beta-cholestan-26-al in the cytosol. rxn03282 (EC 1.1.1.1), encoded by 1624__SBML_DOT:SBML_DOT__peg_._1110 or 1624__SBML_DOT:SBML_DOT__peg_._851.
- → RNA transcription in the cytosol. RNA transcription, encoded by 1624__SBML_DOT:SBML_DOT__peg_._1198 and 1624__SBML_DOT:SBML_DOT__peg_._1199 and 1624__SBML_DOT:SBML_DOT__peg_._1563 and 1624__SBML_DOT:SBML_DOT__peg_._1618 and 1624__SBML_DOT:SBML_DOT__peg_._1915 and 1624__SBML_DOT:SBML_DOT__peg_._430 and 1624__SBML_DOT:SBML_DOT__peg_._46 and 1624__SBML_DOT:SBML_DOT__peg_._47 and 1624__SBML_DOT:SBML_DOT__peg_._8.
- alpha-D-Hexose 1-phosphate ⇌ alpha-D-Hexose 6-phosphate in the cytosol. alpha-D-Hexose 1-phosphate 1,6-phosphomutase (EC 5.4.2.2), encoded by 1624__SBML_DOT:SBML_DOT__peg_._305.
- Acetyl-CoA + Maltose → CoA + Acetyl-maltose in the cytosol. Acetyl-CoA:maltose O-acetyltransferase (EC 2.3.1.79), encoded by 1624__SBML_DOT:SBML_DOT__peg_._1930.
- 24 ATP + 24 D-Alanine + Isotetradecanoyllipoteichoic acid (n=24), linked, unsubstituted → 24 PPi + 24 AMP + 48 H+ + Isotetradecanoyllipoteichoic acid (n=24), linked, D-alanine substituted in the cytosol. isotetradecanoyl-lipoteichoic acid synthesis (n=24), unlinked, D-alanine substituted, encoded by 1624__SBML_DOT:SBML_DOT__peg_._1894.
- H2O + Ala-Leu → L-Alanine + L-Leucine in the cytosol. aminopeptidase (EC 3.4.13.18), encoded by 1624__SBML_DOT:SBML_DOT__peg_._295 or 1624__SBML_DOT:SBML_DOT__peg_._126.
- NAD + Secondary alcohol ⇌ NADH + H+ + Ketone in the cytosol. Secondary_alcohol:NAD+ oxidoreductase (EC 1.1.1.1), encoded by 1624__SBML_DOT:SBML_DOT__peg_._1110 or 1624__SBML_DOT:SBML_DOT__peg_._851.
- → Protein biosynthesis in the cytosol. Protein biosynthesis, encoded by (1624__SBML_DOT:SBML_DOT__peg_._1146 or 1624__SBML_DOT:SBML_DOT__peg_._443) and (1624__SBML_DOT:SBML_DOT__peg_._1541 or 1624__SBML_DOT:SBML_DOT__peg_._269) and 1624__SBML_DOT:SBML_DOT__peg_._114 and 1624__SBML_DOT:SBML_DOT__peg_._119 and 1624__SBML_DOT:SBML_DOT__peg_._1201 and 1624__SBML_DOT:SBML_DOT__peg_._1202 and 1624__SBML_DOT:SBML_DOT__peg_._1222 and 1624__SBML_DOT:SBML_DOT__peg_._1230 and 1624__SBML_DOT:SBML_DOT__peg_._1279 and 1624__SBML_DOT:SBML_DOT__peg_._1415 and 1624__SBML_DOT:SBML_DOT__peg_._1487 and 1624__SBML_DOT:SBML_DOT__peg_._1489 and 1624__SBML_DOT:SBML_DOT__peg_._1490 and 1624__SBML_DOT:SBML_DOT__peg_._1500 and 1624__SBML_DOT:SBML_DOT__peg_._1504 and 1624__SBML_DOT:SBML_DOT__peg_._153 and 1624__SBML_DOT:SBML_DOT__peg_._16 and 1624__SBML_DOT:SBML_DOT__peg_._1606 and 1624__SBML_DOT:SBML_DOT__peg_._1612 and 1624__SBML_DOT:SBML_DOT__peg_._1623 and 1624__SBML_DOT:SBML_DOT__peg_._1629 and 1624__SBML_DOT:SBML_DOT__peg_._1703 and 1624__SBML_DOT:SBML_DOT__peg_._1704 and 1624__SBML_DOT:SBML_DOT__peg_._1745 and 1624__SBML_DOT:SBML_DOT__peg_._1757 and 1624__SBML_DOT:SBML_DOT__peg_._1768 and 1624__SBML_DOT:SBML_DOT__peg_._18 and 1624__SBML_DOT:SBML_DOT__peg_._1815 and 1624__SBML_DOT:SBML_DOT__peg_._1816 and 1624__SBML_DOT:SBML_DOT__peg_._1857 and 1624__SBML_DOT:SBML_DOT__peg_._1858 and 1624__SBML_DOT:SBML_DOT__peg_._1917 and 1624__SBML_DOT:SBML_DOT__peg_._1918 and 1624__SBML_DOT:SBML_DOT__peg_._1958 and 1624__SBML_DOT:SBML_DOT__peg_._1960 and 1624__SBML_DOT:SBML_DOT__peg_._264 and 1624__SBML_DOT:SBML_DOT__peg_._265 and 1624__SBML_DOT:SBML_DOT__peg_._273 and 1624__SBML_DOT:SBML_DOT__peg_._274 and 1624__SBML_DOT:SBML_DOT__peg_._385 and 1624__SBML_DOT:SBML_DOT__peg_._386 and 1624__SBML_DOT:SBML_DOT__peg_._387 and 1624__SBML_DOT:SBML_DOT__peg_._392 and 1624__SBML_DOT:SBML_DOT__peg_._397 and 1624__SBML_DOT:SBML_DOT__peg_._407 and 1624__SBML_DOT:SBML_DOT__peg_._423 and 1624__SBML_DOT:SBML_DOT__peg_._424 and 1624__SBML_DOT:SBML_DOT__peg_._429 and 1624__SBML_DOT:SBML_DOT__peg_._431 and 1624__SBML_DOT:SBML_DOT__peg_._432 and 1624__SBML_DOT:SBML_DOT__peg_._433 and 1624__SBML_DOT:SBML_DOT__peg_._437 and 1624__SBML_DOT:SBML_DOT__peg_._438 and 1624__SBML_DOT:SBML_DOT__peg_._439 and 1624__SBML_DOT:SBML_DOT__peg_._440 and 1624__SBML_DOT:SBML_DOT__peg_._441 and 1624__SBML_DOT:SBML_DOT__peg_._442 and 1624__SBML_DOT:SBML_DOT__peg_._444 and 1624__SBML_DOT:SBML_DOT__peg_._445 and 1624__SBML_DOT:SBML_DOT__peg_._446 and 1624__SBML_DOT:SBML_DOT__peg_._447 and 1624__SBML_DOT:SBML_DOT__peg_._448 and 1624__SBML_DOT:SBML_DOT__peg_._449 and 1624__SBML_DOT:SBML_DOT__peg_._450 and 1624__SBML_DOT:SBML_DOT__peg_._451 and 1624__SBML_DOT:SBML_DOT__peg_._452 and 1624__SBML_DOT:SBML_DOT__peg_._453 and 1624__SBML_DOT:SBML_DOT__peg_._454 and 1624__SBML_DOT:SBML_DOT__peg_._455 and 1624__SBML_DOT:SBML_DOT__peg_._456 and 1624__SBML_DOT:SBML_DOT__peg_._457 and 1624__SBML_DOT:SBML_DOT__peg_._798 and 1624__SBML_DOT:SBML_DOT__peg_._84 and 1624__SBML_DOT:SBML_DOT__peg_._865 and 1624__SBML_DOT:SBML_DOT__peg_._9.
- ATP + 1,2-Diisohexadecanoyl-sn-glycerol ⇌ ADP + 1,2-diisohexadecanoyl-sn-glycerol 3-phosphate in the cytosol. isohexadecanoyl-Diacylglycerol kinase (EC 2.7.1.107), encoded by 1624__SBML_DOT:SBML_DOT__peg_._1901.
- CTP + 1,2-diisohexadecanoyl-sn-glycerol 3-phosphate ⇌ PPi + H+ + CDP-1,2-diisohexadecanoylglycerol in the cytosol. isohexadecanoyl-phosphatidate cytidylyltransferase (EC 2.7.7.41), encoded by 1624__SBML_DOT:SBML_DOT__peg_._1558.
- 24 ATP + 24 D-Alanine + Palmitoyllipoteichoic acid (n=24), linked, unsubstituted → 24 PPi + 24 AMP + 48 H+ + Palmitoyllipoteichoic acid (n=24), linked, D-alanine substituted in the cytosol. palmitoyl-lipoteichoic acid synthesis (n=24), unlinked, D-alanine substituted, encoded by 1624__SBML_DOT:SBML_DOT__peg_._1894.
- 24 ATP + 24 D-Alanine + Isohexadecanoyllipoteichoic acid (n=24), linked, unsubstituted → 24 PPi + 24 AMP + 48 H+ + Isohexadecanoyllipoteichoic acid (n=24), linked, D-alanine substituted in the cytosol. isohexadecanoyl-lipoteichoic acid synthesis (n=24), unlinked, D-alanine substituted, encoded by 1624__SBML_DOT:SBML_DOT__peg_._1894.
- UDP-glucosamine ⇌ UDP-galactosamine in the cytosol. UDPglucosamine 4-epimerase (EC 5.1.3.16), encoded by 1624__SBML_DOT:SBML_DOT__peg_._1325 or 1624__SBML_DOT:SBML_DOT__peg_._524 or 1624__SBML_DOT:SBML_DOT__peg_._961.
- H2O + 1,3-Bisphospho-D-glycerate → Phosphate + H+ + 3-Phosphoglycerate in the cytosol. 3-Phospho-D-glyceroyl phosphate phosphohydrolase (EC 3.6.1.7), encoded by 1624__SBML_DOT:SBML_DOT__peg_._1519.
- H2O + Arbutin-6P ⇌ D-glucose-6-phosphate + Quinol in the cytosol. Arbutin 6-phosphate glucohydrolase (EC 3.2.1.86), encoded by 1624__SBML_DOT:SBML_DOT__peg_._1154.
- H2O + Salicin-6P → D-glucose-6-phosphate + Saligenin in the cytosol. 6-phospho-beta-glucosidase, encoded by 1624__SBML_DOT:SBML_DOT__peg_._1154.
- ATP + Phycite ⇌ ADP + D-Erythritol 4-phosphate in the cytosol. ATP:erythritol 4-phosphotransferase (EC 2.7.1.27), encoded by 1624__SBML_DOT:SBML_DOT__peg_._725.
- hexadecanoyl-acp + Malonyl-acyl-carrierprotein- → CO2 + ACP + 3-Oxooctodecanoyl-ACP in the cytosol. 3-Oxooctodecanoyl-ACP:malonyl-[acyl-carrier-protein] C-acyltransferase (decarboxylating) (EC 2.3.1.0), encoded by (1624__SBML_DOT:SBML_DOT__peg_._1427 or 1624__SBML_DOT:SBML_DOT__peg_._283) and 1624__SBML_DOT:SBML_DOT__peg_._1431.
- H2O + 5-Hydroxyisourate → CO2 + H+ + (R)-Allantoin in the cytosol. rxn04132, no gene assigned.
- ATP + Viomycin ⇌ ADP + H+ + O-Phosphoviomycin in the cytosol. ATP:viomycin O-phosphotransferase (EC 2.7.1.103), encoded by 1624__SBML_DOT:SBML_DOT__peg_._1901.
- ATP + 1,2-Dianteisopentadecanoyl-sn-glycerol ⇌ ADP + 1,2-dianteisopentadecanoyl-sn-glycerol 3-phosphate in the cytosol. anteisopentadecanoyl-Diacylglycerol kinase (EC 2.7.1.107), encoded by 1624__SBML_DOT:SBML_DOT__peg_._1901.
- CTP + 1,2-dianteisopentadecanoyl-sn-glycerol 3-phosphate ⇌ PPi + H+ + CDP-1,2-dianteisopentadecanoylglycerol in the cytosol. anteisopentadecanoyl-phosphatidate cytidylyltransferase (EC 2.7.7.41), encoded by 1624__SBML_DOT:SBML_DOT__peg_._1558.
- 24 ATP + 24 D-Alanine + Anteisopentadecanoyllipoteichoic acid (n=24), linked, unsubstituted → 24 PPi + 24 AMP + 47 H+ + Anteisopentadecanoyllipoteichoic acid (n=24), linked, D-alanine substituted in the cytosol. anteisopentadecanoyl-lipoteichoic acid synthesis (n=24), unlinked, D-alanine substituted, encoded by 1624__SBML_DOT:SBML_DOT__peg_._1894.
- ATP + Protein histidine ⇌ ADP + H+ + Protein N-pros-phosphohistidine in the cytosol. ATP:protein-L-histidine N(pi)-phosphotransferase (EC 2.7.13.1), encoded by 1624__SBML_DOT:SBML_DOT__peg_._157 or 1624__SBML_DOT:SBML_DOT__peg_._350.
- L-Serine + Selenohomocysteine ⇌ H2O + Selenocystathionine in the cytosol. L-Serine hydro-lyase (adding homocysteine) (EC 4.2.1.22), encoded by 1624__SBML_DOT:SBML_DOT__peg_._37.
- CMP-N-acetylneuraminate + GM2 ⇌ CMP + H+ + GD2 in the cytosol. rxn06750 (EC 2.4.99.8), encoded by 1624__SBML_DOT:SBML_DOT__peg_._1530.
- NADH + H+ + 4-methyl-trans-pent-2-enoyl-ACP → NAD + 4-methyl-pentanoyl-ACP in the cytosol. 4-methyl-trans-pent-2-enoyl-ACP:NAD+ oxidoreductase (A-specific) (EC 1.3.1.0), encoded by 1624__SBML_DOT:SBML_DOT__peg_._1437.
- Malonyl-acyl-carrierprotein- + 4-methyl-pentanoyl-ACP → CO2 + ACP + 6-methyl-3-oxo-heptanoyl-ACP in the cytosol. 4-methyl-pentanoyl-ACP:malonyl-[acyl-carrier-protein] C-acyltransferase (decarboxylating) (EC 2.3.1.0), encoded by (1624__SBML_DOT:SBML_DOT__peg_._1427 or 1624__SBML_DOT:SBML_DOT__peg_._283) and 1624__SBML_DOT:SBML_DOT__peg_._1431.
- NADH + H+ + 12-methyl-trans-tridec-2-enoyl-ACP → NAD + 12-methyl-tridecanoyl-ACP in the cytosol. 12-methyl-trans-tridec-2-enoyl-ACP:NAD+ oxidoreductase (A-specific) (EC 1.3.1.0), encoded by 1624__SBML_DOT:SBML_DOT__peg_._1437.
- Malonyl-acyl-carrierprotein- + 12-methyl-tridecanoyl-ACP → CO2 + ACP + 14-methyl-3-oxo-pentadecanoyl-ACP in the cytosol. 12-methyl-tridecanoyl-ACP:malonyl-[acyl-carrier-protein] C-acyltransferase (decarboxylating) (EC 2.3.1.0), encoded by (1624__SBML_DOT:SBML_DOT__peg_._1427 or 1624__SBML_DOT:SBML_DOT__peg_._283) and 1624__SBML_DOT:SBML_DOT__peg_._1431.
- Protein serine ⇌ [Protein]-D-serine in the cytosol. [Protein]-L-serine epimerase (EC 5.1.1.16), encoded by 1624__SBML_DOT:SBML_DOT__peg_._1840.
- CMP-N-acetylneuraminate + alpha-N-Acetylneuraminyl-2,3-beta-D-galactosyl-R ⇌ CMP + H+ + alpha-N-Acetylneuraminyl-2,8-alpha-N-acetylneuraminyl-2,3-beta-D- galactosyl-R in the cytosol. CMP-N-acetylneuraminate:alpha-N-acetylneuraminyl-2,3-beta-D-galactoside alpha-2,8-N-acetylneuraminyltransferase (EC 2.4.99.8), encoded by 1624__SBML_DOT:SBML_DOT__peg_._1530.
- H2O + S-Methyl-3-phospho-1-thio-D-glycerate ⇌ Phosphate + H+ + S-Methyl-1-thio-D-glycerate in the cytosol. S-Methyl-3-phospho-1-thio-D-glycerate phosphohydrolase (EC 3.1.3.14), encoded by 1624__SBML_DOT:SBML_DOT__peg_._519.
- 3-Lysolecithin ⇌ 2-Lysolecithin in the cytosol. Lysolecithin 2,3-acylmutase (EC 5.4.1.1), encoded by 1624__SBML_DOT:SBML_DOT__peg_._188 or 1624__SBML_DOT:SBML_DOT__peg_._220.
- NAD + 3-Hydroxyisobutyrate ⇌ NADH + H+ + 3-Oxo-2-methylpropanoate in the cytosol. 3-Hydroxy-2-methylpropanoate:NAD+ oxidoreductase (EC 1.1.1.31), encoded by 1624__SBML_DOT:SBML_DOT__peg_._752.
- NAD + Dihydrolipoamide ⇌ NADH + H+ + Lipoamide in the cytosol. Dihydrolipoamide:NAD+ oxidoreductase (EC 1.8.1.4), encoded by 1624__SBML_DOT:SBML_DOT__peg_._765 or 1624__SBML_DOT:SBML_DOT__peg_._356.
- ATP + 1,2-Diacyl-sn-glycerol didodecanoyl ⇌ ADP + 1,2-didodecanoyl-sn-glycerol 3-phosphate in the cytosol. diacylglycerol kinase (n-C12:0) (EC 2.7.1.107), encoded by 1624__SBML_DOT:SBML_DOT__peg_._1901.
- CTP + 1,2-didodecanoyl-sn-glycerol 3-phosphate ⇌ PPi + H+ + CDP-1,2-didodecanoylglycerol in the cytosol. CDP-diacylglycerol synthetase (n-C12:0) (EC 2.7.7.41), encoded by 1624__SBML_DOT:SBML_DOT__peg_._1558.
- H2O + cellobiose 6-phoshate → D-Glucose + D-glucose-6-phosphate in the cytosol. 6-phospho-beta-D-glucosyl-(1->4)-D-glucose 6-phosphoglucohydrolase (EC 3.2.1.86), encoded by 1624__SBML_DOT:SBML_DOT__peg_._1154 or 1624__SBML_DOT:SBML_DOT__peg_._1154.
- NADH + H+ + 8-methyl-trans-non-2-enoyl-ACP → NAD + 8-methyl-nonanoyl-ACP in the cytosol. 8-methyl-trans-non-2-enoyl-ACP:NAD+ oxidoreductase (A-specific) (EC 1.3.1.0), encoded by 1624__SBML_DOT:SBML_DOT__peg_._1437.
- Malonyl-acyl-carrierprotein- + 8-methyl-nonanoyl-ACP → CO2 + ACP + 10-methyl-3-oxo-undecanoyl-ACP in the cytosol. 8-methyl-nonanoyl-ACP:malonyl-[acyl-carrier-protein] C-acyltransferase (decarboxylating) (EC 2.3.1.0), encoded by (1624__SBML_DOT:SBML_DOT__peg_._1427 or 1624__SBML_DOT:SBML_DOT__peg_._283) and 1624__SBML_DOT:SBML_DOT__peg_._1431.
- ATP + NH3 + Undecaprenyl-diphospho-N-acetylmuramoyl--N-acetylglucosamine-L-ala-D-glu-meso-2-6-diaminopimeloyl-D-ala-D-ala → ADP + Phosphate + H+ + Undecaprenyl-diphospho-N-acetylmuramoyl-(N-acetylglucosamine)-L-alanyl-D-glutaminyl-meso-2,6-diaminopimeloyl-D-alanyl-D-alanine in the cytosol. Undecaprenyl-diphospho-N-acetylmuramoyl-(N-acetylglucosamine)- (EC 6.3.1.2), encoded by 1624__SBML_DOT:SBML_DOT__peg_._1551.
- AMP + Triphosphate ⇌ ADP + PPi in the cytosol. adenylate kinase (Inorganic triphosphate), encoded by 1624__SBML_DOT:SBML_DOT__peg_._435.
- H2O + 5-Hydroxyisourate → CO2 + H+ + Allantoin in the cytosol. rxn04133, no gene assigned.
- H2O + Acetamide → NH3 + Acetate in the cytosol. Acetamide amidohydrolase (EC 3.5.1.4), encoded by 1624__SBML_DOT:SBML_DOT__peg_._1130.
- H2O2 + trdrd → 2 H2O + trdox in the cytosol. hydrogen peroxide reductase (thioredoxin) (EC 1.11.1.-), encoded by Thioredoxin or Thioredoxin.
- NADH + H+ + trans-Octodec-2-enoyl-ACP → NAD + Octodecanoyl-ACP in the cytosol. trans-Octodec-2-enoyl-ACP:NAD+ oxidoreductase (A-specific) (EC 1.3.1.0), encoded by 1624__SBML_DOT:SBML_DOT__peg_._1437.
- ATP + 1,2-Diisotetradecanoyl-sn-glycerol ⇌ ADP + 1,2-diisotetradecanoyl-sn-glycerol 3-phosphate in the cytosol. isotetradecanoyl-Diacylglycerol kinase (EC 2.7.1.107), encoded by 1624__SBML_DOT:SBML_DOT__peg_._1901.
- CTP + 1,2-diisotetradecanoyl-sn-glycerol 3-phosphate ⇌ PPi + H+ + CDP-1,2-diisotetradecanoylglycerol in the cytosol. isotetradecanoyl-phosphatidate cytidylyltransferase (EC 2.7.7.41), encoded by 1624__SBML_DOT:SBML_DOT__peg_._1558.
- CMP-N-acetylneuraminate + GM1 ⇌ CMP + H+ + GD1b in the cytosol. rxn06759 (EC 2.4.99.8), encoded by 1624__SBML_DOT:SBML_DOT__peg_._1530.
- ATP + 1,2-Diacyl-sn-glycerol ditetradecanoyl ⇌ ADP + 1,2-ditetradecanoyl-sn-glycerol 3-phosphate in the cytosol. diacylglycerol kinase (n-C14:0) (EC 2.7.1.107), encoded by 1624__SBML_DOT:SBML_DOT__peg_._1901.
- CTP + 1,2-ditetradecanoyl-sn-glycerol 3-phosphate ⇌ PPi + H+ + CDP-1,2-ditetradecanoylglycerol in the cytosol. CDP-diacylglycerol synthetase (n-C14:0) (EC 2.7.7.41), encoded by 1624__SBML_DOT:SBML_DOT__peg_._1558.
- 2-Dehydropantoate ⇌ Formaldehyde + 3-Methyl-2-oxobutanoate in the cytosol. 2-dehydropantoate formaldehyde-lyase (3-methyl-2-oxobutanoate-forming) (EC 2.1.2.11, 4.1.2.12), encoded by 1624__SBML_DOT:SBML_DOT__peg_._1736.
- NAD + Formaldehyde + Mycothiol ⇌ NADH + H+ + S-Formylmycothiol in the cytosol. formaldehyde:NAD+ oxidoreductase (mycothiol-formylating) (EC 1.2.1.-, 1.2.1.66), encoded by 1624__SBML_DOT:SBML_DOT__peg_._1245.
- ATP + 1,2-Diacyl-sn-glycerol dihexadec-9-enoyl ⇌ ADP + 1,2-dihexadec-9-enoyl-sn-glycerol 3-phosphate in the cytosol. diacylglycerol kinase (n-C16:1) (EC 2.7.1.107), encoded by 1624__SBML_DOT:SBML_DOT__peg_._1901.
- CTP + 1,2-dihexadec-9-enoyl-sn-glycerol 3-phosphate ⇌ PPi + H+ + CDP-1,2-dihexadec-9-enoylglycerol in the cytosol. CDP-diacylglycerol synthetase (n-C16:1) (EC 2.7.7.41), encoded by 1624__SBML_DOT:SBML_DOT__peg_._1558.
- H+ + ocdca + Glycerophosphoglycerol → H2O + 1-Acyl-sn-glycero-3-phosphoglycerol octadecanoyl in the cytosol. Lysophospholipase L1 (2-acylglycerophosphoglycerol, n-C18:0) (periplasm) (EC 3.1.1.5), no gene assigned.
- H+ + ocdca + 1-Acyl-sn-glycero-3-phosphoglycerol octadecanoyl → H2O + Phosphatidylglycerol dioctadecanoyl in the cytosol. Phospholipase A2 (phosphatidylglycerol, n-C18:0) (periplasm) (EC 3.1.1.4), no gene assigned.
- 2 Phosphatidylglycerol dioctadecanoyl → Glycerol + Stearoylcardiolipin (B. subtilis) in the cytosol. stearoyl-cardiolipin synthase, no gene assigned.
- UDP-glucose + 1,2-Diacyl-sn-glycerol dioctadecanoyl → UDP + Monoglucosyl-1,2 distearoylglycerol in the cytosol. stearoyl-UDP-glucosyltransferase (monoglucosyl), no gene assigned.
- UDP-glucose + Monoglucosyl-1,2 distearoylglycerol → UDP + Diglucosyl-1,2 distearoylglycerol in the cytosol. stearoyl-UDP-glucosyltransferase (diglucosyl), no gene assigned.
- 24 CDPglycerol + Diglucosyl-1,2 distearoylglycerol → 24 CMP + 24 H+ + Stearoyllipoteichoic acid (n=24), linked, unsubstituted in the cytosol. stearoyl-lipoteichoic acid synthesis (n=24), linked, unsubstituted (EC 2.7.8.12), no gene assigned.
- 24 ATP + 24 D-Alanine + Stearoyllipoteichoic acid (n=24), linked, unsubstituted → 24 PPi + 24 AMP + 48 H+ + Stearoyllipoteichoic acid (n=24), linked, D-alanine substituted in the cytosol. stearoyl-lipoteichoic acid synthesis (n=24), unlinked, D-alanine substituted, encoded by 1624__SBML_DOT:SBML_DOT__peg_._1894.
- 24 UDP-glucose + Stearoyllipoteichoic acid (n=24), linked, unsubstituted → 24 UDP + Stearoyllipoteichoic acid (n=24), linked, glucose substituted in the cytosol. stearoyl-lipoteichoic acid synthesis (n=24), linked, glucose substituted (EC 2.4.1.52), no gene assigned.
- 24 UDP-N-acetylglucosamine + Stearoyllipoteichoic acid (n=24), linked, unsubstituted → 24 UDP + Stearoyllipoteichoic acid (n=24), linked, N-acetyl-D-glucosamine in the cytosol. stearoyl-lipoteichoic acid synthesis (n=24), linked, N-acetylglucosamine substituted (EC 2.7.8.-), no gene assigned.
- O2 + 2 2-Octaprenylphenol → 2 2-Octaprenyl-6-hydroxyphenol in the cytosol. 2-octaprenylphenol hydroxylase, no gene assigned.
- H+ + Glycerophosphoethanolamine + ocdca → H2O + 2-Acyl-sn-glycero-3-phosphoethanolamine (n-C18:0) in the cytosol. Lysophospholipase L2 (2-acylglycerophosphoethanolamine, n-C18:0) (EC 3.1.1.5), no gene assigned.
- H+ + ocdca + 2-Acyl-sn-glycero-3-phosphoethanolamine (n-C18:0) → H2O + phosphatidylethanolamine dioctadecanoyl in the cytosol. Phospholipase A1 (phosphatidylethanolamine, n-C18:0) (periplasm) (EC 3.1.1.32), no gene assigned.
- UDP-glucose + 1,2-Diisoheptadecanoyl-sn-glycerol → UDP + Monoglucosyl-1,2 diisoheptadecanoylglycerol in the cytosol. isoheptadecanoyl-UDP-glucosyltransferase (monoglucosyl), no gene assigned.
- UDP-glucose + Monoglucosyl-1,2 diisoheptadecanoylglycerol → UDP + Diglucosyl-1,2 diisoheptadecanoylglycerol in the cytosol. isoheptadecanoyl-UDP-glucosyltransferase (diglucosyl), no gene assigned.
- 24 CDPglycerol + Diglucosyl-1,2 diisoheptadecanoylglycerol → 24 CMP + 24 H+ + Isoheptadecanoyllipoteichoic acid (n=24), linked, unsubstituted in the cytosol. isoheptadecanoyl-lipoteichoic acid synthesis (n=24), linked, unsubstituted (EC 2.7.8.12), no gene assigned.
- 24 ATP + 24 D-Alanine + Isoheptadecanoyllipoteichoic acid (n=24), linked, unsubstituted → 24 PPi + 24 AMP + 48 H+ + Isoheptadecanoyllipoteichoic acid (n=24), linked, D-alanine substituted in the cytosol. isoheptadecanoyl-lipoteichoic acid synthesis (n=24), unlinked, D-alanine substituted, encoded by 1624__SBML_DOT:SBML_DOT__peg_._1894.
- 24 UDP-glucose + Isoheptadecanoyllipoteichoic acid (n=24), linked, unsubstituted → 24 UDP + Isoheptadecanoyllipoteichoic acid (n=24), linked, glucose substituted in the cytosol. isoheptadecanoyl-lipoteichoic acid synthesis (n=24), linked, glucose substituted (EC 2.4.1.52), no gene assigned.
- 24 UDP-N-acetylglucosamine + Isoheptadecanoyllipoteichoic acid (n=24), linked, unsubstituted → 24 UDP + Isoheptadecanoyllipoteichoic acid (n=24), linked, N-acetyl-D-glucosamine in the cytosol. isoheptadecanoyl-lipoteichoic acid synthesis (n=24), linked, N-acetylglucosamine substituted (EC 2.7.8.-), no gene assigned.
- H2O + 30 UDP-glucose + 30 UDP-N-acetyl-D-galactosamine → 30 UDP + 30 H+ + 30 UMP + tcam in the cytosol. TECA4S, no gene assigned.
- 2 H2O + 2 Tiglyl-CoA → O2 + 2 2-Methylbutyryl-CoA in the cytosol. (S)-2-methylbutanoyl-CoA:oxygen 2,3-oxidoreductase (EC 1.3.99.2), no gene assigned.
- O2 + 2-Octaprenyl-6-methoxyphenol → H2O + 2-Octaprenyl-6-methoxy-1,4-benzoquinone in the cytosol. 2-octaprenyl-6-methoxyphenol hydroxylase, no gene assigned.
- UDP-glucose + 1,2-Dianteisoheptadecanoyl-sn-glycerol → UDP + Monoglucosyl-1,2 dianteisoheptadecanoylglycerol in the cytosol. anteisoheptadecanoyl-UDP-glucosyltransferase (monoglucosyl), no gene assigned.
- UDP-glucose + Monoglucosyl-1,2 dianteisoheptadecanoylglycerol → UDP + Diglucosyl-1,2 dianteisoheptadecanoylglycerol in the cytosol. anteisoheptadecanoyl-UDP-glucosyltransferase (diglucosyl), no gene assigned.
- 24 CDPglycerol + Diglucosyl-1,2 dianteisoheptadecanoylglycerol → 24 CMP + 24 H+ + Anteisoheptadecanoyllipoteichoic acid (n=24), linked, unsubstituted in the cytosol. anteisoheptadecanoyl-lipoteichoic acid synthesis (n=24), linked, unsubstituted (EC 2.7.8.12), no gene assigned.
- 24 ATP + 24 D-Alanine + Anteisoheptadecanoyllipoteichoic acid (n=24), linked, unsubstituted → 24 PPi + 24 AMP + 48 H+ + Anteisoheptadecanoyllipoteichoic acid (n=24), linked, D-alanine substituted in the cytosol. anteisoheptadecanoyl-lipoteichoic acid synthesis (n=24), unlinked, D-alanine substituted, encoded by 1624__SBML_DOT:SBML_DOT__peg_._1894.
- 24 UDP-N-acetylglucosamine + Anteisoheptadecanoyllipoteichoic acid (n=24), linked, unsubstituted → 24 UDP + Anteisoheptadecanoyllipoteichoic acid (n=24), linked, N-acetyl-D-glucosamine in the cytosol. anteisoheptadecanoyl-lipoteichoic acid synthesis (n=24), linked, N-acetylglucosamine substituted (EC 2.7.8.-), no gene assigned.
- 24 UDP-glucose + Anteisoheptadecanoyllipoteichoic acid (n=24), linked, unsubstituted → 24 UDP + Anteisoheptadecanoyllipoteichoic acid (n=24), linked, glucose substituted in the cytosol. anteisoheptadecanoyl-lipoteichoic acid synthesis (n=24), linked, glucose substituted (EC 2.4.1.52), no gene assigned.
- 45 CDPglycerol + N-Acetyl-beta-D-mannosaminyl-1,4-N-acetyl-D- glucosaminyldiphosphoundecaprenol → 45 CMP + 45 H+ + Prenol-45n teichoic acid in the cytosol. CDP-glycerol:poly(glycerophosphate) glycerophosphotransferase (EC 2.7.8.12), no gene assigned.
- 45 ATP + 45 D-Alanine + Prenol-45n teichoic acid → 45 PPi + 45 AMP + 90 H+ + Prenol-45n teichoic acid-alanine substituted in the cytosol. D-alanine-poly(phosphoribitol) ligase (EC 6.1.1.13), encoded by 1624__SBML_DOT:SBML_DOT__peg_._1894 and 1624__SBML_DOT:SBML_DOT__peg_._1896 and 1624__SBML_DOT:SBML_DOT__peg_._1897.
- 45 UDP-glucose + Prenol-45n teichoic acid → 45 UDP + Prenol-45n teichoic acid-glucose substituted in the cytosol. Poly(glycerol-phosphate) alpha-glucosyltransferase (EC 2.4.1.52), no gene assigned.
- ATP + H2CO3 + Holo-[carboxylase] ⇌ ADP + Phosphate + H+ + Carboxybiotin-carboxyl-carrier protein in the cytosol. biotin-carboxyl-carrier-protein:carbon-dioxide ligase (ADP-forming) (EC 6.3.4.14), encoded by 1624__SBML_DOT:SBML_DOT__peg_._1258 and 1624__SBML_DOT:SBML_DOT__peg_._1432 and 1624__SBML_DOT:SBML_DOT__peg_._1434.
- Acetyl-CoA + Carboxybiotin-carboxyl-carrier protein → Malonyl-CoA + Holo-[carboxylase] in the cytosol. Acetyl-CoA:carbon-dioxide ligase (ADP-forming) (EC 6.4.1.2), encoded by 1624__SBML_DOT:SBML_DOT__peg_._1435 and 1624__SBML_DOT:SBML_DOT__peg_._1436.
- NADH + H+ + Menaquinone 8 → NAD + Menaquinol 8 in the cytosol. NADH dehydrogenase (menaquinone-8 & 0 protons) (EC 1.6.5.3), encoded by 1624__SBML_DOT:SBML_DOT__peg_._1143 or 1624__SBML_DOT:SBML_DOT__peg_._750 or 1624__SBML_DOT:SBML_DOT__peg_._925.
- ADPglucose + glycogen(n-1) ⇌ ADP + Glycogen in the cytosol. glycogen synthase (ADPGlc) (EC 2.4.1.21), encoded by 1624__SBML_DOT:SBML_DOT__peg_._317.
- Phosphate + Glycogen ⇌ Glucose-1-phosphate + glycogen(n-1) in the cytosol. 1,4-alpha-glucan-branching enzyme, encoded by 1624__SBML_DOT:SBML_DOT__peg_._316.
- L-Lactate + Menaquinone 8 → Pyruvate + Menaquinol 8 in the cytosol. L-Lactate dehydrogenase (menaquinone) (EC 1.1.2.3), encoded by 1624__SBML_DOT:SBML_DOT__peg_._1716 or 1624__SBML_DOT:SBML_DOT__peg_._404 or 1624__SBML_DOT:SBML_DOT__peg_._618.
- S-Adenosyl-L-methionine + 2-Demethylmenaquinone 8 → S-Adenosyl-homocysteine + H+ + Menaquinone 8 in the cytosol. S-adenosylmethione:2-demethylmenaquinone methyltransferase, no gene assigned.
- S-Adenosyl-homocysteine + H+ + Menaquinone 7 → S-Adenosyl-L-methionine + 2dmmq7 in the cytosol. S-adenosylmethione:2-demthylmenaquinone methyltransferase (menaquinone 7), no gene assigned.
- NADH + CO2 + PPi + H+ + 2dmmq7 → NAD + 1-4-Dihydroxy-2-naphthoate + all-trans-Heptaprenyl diphosphate in the cytosol. 1,4-dihydroxy-2-naphthoate octaprenyltransferase, no gene assigned.
- Isopentenyldiphosphate + all-trans-Heptaprenyl diphosphate → PPi + H+ + Farnesylfarnesylgeraniol in the cytosol. rxn12008 (EC 2.5.1.-), no gene assigned.